# Fatty acid degradation - Psychrobacter sp. P2G3
KEGG pathway pspg00071
Organism: Psychrobacter sp. P2G3 (Prokaryotes > Bacteria > other Gammaproteobacteria > Psychrobacter)
Projected from a reference pathway through KEGG orthologs, so not all of it need apply to this organism.
Class: Metabolism > Lipid metabolism

beta-Oxidation (module M00087, complete in this genome):
1. Palmitoyl-CoA => trans-Hexadec-2-enoyl-CoA. Palmitoyl-CoA + FAD <=> trans-Hexadec-2-enoyl-CoA + FADH2 (R01279, EC 1.3.8.7, 1.3.99.-). Catalysed by acyl-CoA dehydrogenase: AK823_06515, AK823_06750; acyl-CoA dehydrogenase: AK823_11685.
2. trans-Hexadec-2-enoyl-CoA <=> (S)-3-Hydroxyhexadecanoyl-CoA. (S)-3-Hydroxyhexadecanoyl-CoA <=> trans-Hexadec-2-enoyl-CoA + H2O (R04738, EC 4.2.1.17). Catalysed by enoyl-CoA hydratase: AK823_06820; 3-hydroxyacyl-CoA dehydrogenase / enoyl-CoA hydratase / 3-hydroxybutyryl-CoA epimerase: AK823_06760; 3-hydroxyacyl-CoA dehydrogenase / enoyl-CoA hydratase / 3-hydroxybutyryl-CoA epimerase / enoyl-CoA isomerase: fadB (AK823_12215); enoyl-CoA hydratase: AK823_06970.
3. (S)-3-Hydroxyhexadecanoyl-CoA <=> 3-Oxopalmitoyl-CoA. (S)-3-Hydroxyhexadecanoyl-CoA + NAD+ <=> 3-Oxopalmitoyl-CoA + NADH + H+ (R04737, EC 1.1.1.35). Catalysed by 3-hydroxyacyl-CoA dehydrogenase / enoyl-CoA hydratase / 3-hydroxybutyryl-CoA epimerase: AK823_06760; 3-hydroxyacyl-CoA dehydrogenase / enoyl-CoA hydratase / 3-hydroxybutyryl-CoA epimerase / enoyl-CoA isomerase: fadB.
4. 3-Oxopalmitoyl-CoA <=> Tetradecanoyl-CoA + Acetyl-CoA. Tetradecanoyl-CoA + Acetyl-CoA <=> CoA + 3-Oxopalmitoyl-CoA (R03991, EC 2.3.1.16). Catalysed by acetyl-CoA acyltransferase: fadA (AK823_12210).
5. Tetradecanoyl-CoA => trans-Tetradec-2-enoyl-CoA. Tetradecanoyl-CoA + FAD <=> trans-Tetradec-2-enoyl-CoA + FADH2 (R03990, EC 1.3.8.7, 1.3.99.-). Catalysed by acyl-CoA dehydrogenase: AK823_06515, AK823_06750; acyl-CoA dehydrogenase: AK823_11685.
6. trans-Tetradec-2-enoyl-CoA <=> (S)-3-Hydroxytetradecanoyl-CoA. (S)-3-Hydroxytetradecanoyl-CoA <=> trans-Tetradec-2-enoyl-CoA + H2O (R04740, EC 4.2.1.17). Catalysed by enoyl-CoA hydratase: AK823_06820; 3-hydroxyacyl-CoA dehydrogenase / enoyl-CoA hydratase / 3-hydroxybutyryl-CoA epimerase: AK823_06760; 3-hydroxyacyl-CoA dehydrogenase / enoyl-CoA hydratase / 3-hydroxybutyryl-CoA epimerase / enoyl-CoA isomerase: fadB; enoyl-CoA hydratase: AK823_06970.
7. (S)-3-Hydroxytetradecanoyl-CoA <=> 3-Oxotetradecanoyl-CoA. (S)-3-Hydroxytetradecanoyl-CoA + NAD+ <=> 3-Oxotetradecanoyl-CoA + NADH (R04739, EC 1.1.1.35). Catalysed by 3-hydroxyacyl-CoA dehydrogenase / enoyl-CoA hydratase / 3-hydroxybutyryl-CoA epimerase: AK823_06760; 3-hydroxyacyl-CoA dehydrogenase / enoyl-CoA hydratase / 3-hydroxybutyryl-CoA epimerase / enoyl-CoA isomerase: fadB.
8. 3-Oxotetradecanoyl-CoA <=> Lauroyl-CoA + Acetyl-CoA. Lauroyl-CoA + Acetyl-CoA <=> CoA + 3-Oxotetradecanoyl-CoA (R03858, EC 2.3.1.16). Catalysed by acetyl-CoA acyltransferase: fadA.
9. Lauroyl-CoA => 2-trans-Dodecenoyl-CoA. Lauroyl-CoA + FAD <=> 2-trans-Dodecenoyl-CoA + FADH2 (R03857, EC 1.3.8.7, 1.3.99.-). Catalysed by acyl-CoA dehydrogenase: AK823_06515, AK823_06750; acyl-CoA dehydrogenase: AK823_11685.
10. 2-trans-Dodecenoyl-CoA <=> (S)-3-Hydroxydodecanoyl-CoA. (S)-3-Hydroxydodecanoyl-CoA <=> 2-trans-Dodecenoyl-CoA + H2O (R04170, EC 4.2.1.17). Catalysed by enoyl-CoA hydratase: AK823_06820; 3-hydroxyacyl-CoA dehydrogenase / enoyl-CoA hydratase / 3-hydroxybutyryl-CoA epimerase: AK823_06760; 3-hydroxyacyl-CoA dehydrogenase / enoyl-CoA hydratase / 3-hydroxybutyryl-CoA epimerase / enoyl-CoA isomerase: fadB; enoyl-CoA hydratase: AK823_06970.
11. (S)-3-Hydroxydodecanoyl-CoA <=> 3-Oxododecanoyl-CoA. (S)-3-Hydroxydodecanoyl-CoA + NAD+ <=> 3-Oxododecanoyl-CoA + NADH + H+ (R04741, EC 1.1.1.35). Catalysed by 3-hydroxyacyl-CoA dehydrogenase / enoyl-CoA hydratase / 3-hydroxybutyryl-CoA epimerase: AK823_06760; 3-hydroxyacyl-CoA dehydrogenase / enoyl-CoA hydratase / 3-hydroxybutyryl-CoA epimerase / enoyl-CoA isomerase: fadB.
12. 3-Oxododecanoyl-CoA <=> Decanoyl-CoA + Acetyl-CoA. Decanoyl-CoA + Acetyl-CoA <=> CoA + 3-Oxododecanoyl-CoA (R04742, EC 2.3.1.16). Catalysed by acetyl-CoA acyltransferase: fadA.
13. Decanoyl-CoA => trans-Dec-2-enoyl-CoA. Decanoyl-CoA + FAD <=> trans-Dec-2-enoyl-CoA + FADH2 (R04754, EC 1.3.8.7, 1.3.99.-). Catalysed by acyl-CoA dehydrogenase: AK823_06515, AK823_06750; acyl-CoA dehydrogenase: AK823_11685.
14. trans-Dec-2-enoyl-CoA <=> (S)-Hydroxydecanoyl-CoA. (S)-Hydroxydecanoyl-CoA <=> trans-Dec-2-enoyl-CoA + H2O (R04744, EC 4.2.1.17). Catalysed by enoyl-CoA hydratase: AK823_06820; 3-hydroxyacyl-CoA dehydrogenase / enoyl-CoA hydratase / 3-hydroxybutyryl-CoA epimerase: AK823_06760; 3-hydroxyacyl-CoA dehydrogenase / enoyl-CoA hydratase / 3-hydroxybutyryl-CoA epimerase / enoyl-CoA isomerase: fadB; enoyl-CoA hydratase: AK823_06970.
15. (S)-Hydroxydecanoyl-CoA <=> 3-Oxodecanoyl-CoA. Reaction R04743. No gene is listed for this step.
16. 3-Oxodecanoyl-CoA <=> Octanoyl-CoA + Acetyl-CoA. Octanoyl-CoA + Acetyl-CoA <=> CoA + 3-Oxodecanoyl-CoA (R03778, EC 2.3.1.16). Catalysed by acetyl-CoA acyltransferase: fadA.
17. Octanoyl-CoA => trans-Oct-2-enoyl-CoA. Octanoyl-CoA + FAD <=> trans-Oct-2-enoyl-CoA + FADH2 (R03777, EC 1.3.8.7, 1.3.99.-). Catalysed by acyl-CoA dehydrogenase: AK823_06515, AK823_06750; acyl-CoA dehydrogenase: AK823_11685.
18. trans-Oct-2-enoyl-CoA <=> (S)-3-Hydroxyoctanoyl-CoA. (S)-3-Hydroxyoctanoyl-CoA <=> trans-Oct-2-enoyl-CoA + H2O (R04746, EC 4.2.1.17). Catalysed by enoyl-CoA hydratase: AK823_06820; 3-hydroxyacyl-CoA dehydrogenase / enoyl-CoA hydratase / 3-hydroxybutyryl-CoA epimerase: AK823_06760; 3-hydroxyacyl-CoA dehydrogenase / enoyl-CoA hydratase / 3-hydroxybutyryl-CoA epimerase / enoyl-CoA isomerase: fadB; enoyl-CoA hydratase: AK823_06970.
19. (S)-3-Hydroxyoctanoyl-CoA <=> 3-Oxooctanoyl-CoA. (S)-3-Hydroxyoctanoyl-CoA + NAD+ <=> 3-Oxooctanoyl-CoA + NADH + H+ (R04745, EC 1.1.1.35). Catalysed by 3-hydroxyacyl-CoA dehydrogenase / enoyl-CoA hydratase / 3-hydroxybutyryl-CoA epimerase: AK823_06760; 3-hydroxyacyl-CoA dehydrogenase / enoyl-CoA hydratase / 3-hydroxybutyryl-CoA epimerase / enoyl-CoA isomerase: fadB.
20. 3-Oxooctanoyl-CoA <=> Hexanoyl-CoA + Acetyl-CoA. Hexanoyl-CoA + Acetyl-CoA <=> CoA + 3-Oxooctanoyl-CoA (R04747, EC 2.3.1.16). Catalysed by acetyl-CoA acyltransferase: fadA.
21. Hexanoyl-CoA => trans-Hex-2-enoyl-CoA. Hexanoyl-CoA + FAD <=> trans-Hex-2-enoyl-CoA + FADH2 (R04751, EC 1.3.8.7, 1.3.99.-). Catalysed by acyl-CoA dehydrogenase: AK823_06515, AK823_06750; acyl-CoA dehydrogenase: AK823_11685.
22. trans-Hex-2-enoyl-CoA <=> (S)-Hydroxyhexanoyl-CoA. (S)-Hydroxyhexanoyl-CoA <=> trans-Hex-2-enoyl-CoA + H2O (R04749, EC 4.2.1.17). Catalysed by enoyl-CoA hydratase: AK823_06820; 3-hydroxyacyl-CoA dehydrogenase / enoyl-CoA hydratase / 3-hydroxybutyryl-CoA epimerase: AK823_06760; 3-hydroxyacyl-CoA dehydrogenase / enoyl-CoA hydratase / 3-hydroxybutyryl-CoA epimerase / enoyl-CoA isomerase: fadB.
23. (S)-Hydroxyhexanoyl-CoA <=> 3-Oxohexanoyl-CoA. (S)-Hydroxyhexanoyl-CoA + NAD+ <=> 3-Oxohexanoyl-CoA + NADH + H+ (R04748, EC 1.1.1.35). Catalysed by 3-hydroxyacyl-CoA dehydrogenase / enoyl-CoA hydratase / 3-hydroxybutyryl-CoA epimerase: AK823_06760; 3-hydroxyacyl-CoA dehydrogenase / enoyl-CoA hydratase / 3-hydroxybutyryl-CoA epimerase / enoyl-CoA isomerase: fadB.
24. 3-Oxohexanoyl-CoA <=> Butanoyl-CoA + Acetyl-CoA. Acetyl-CoA + Butanoyl-CoA <=> CoA + 3-Oxohexanoyl-CoA (R01177, EC 2.3.1.16, 2.3.1.9). Catalysed by acetyl-CoA C-acetyltransferase: AK823_01675, AK823_06755, AK823_07990; acetyl-CoA acyltransferase: fadA.
25. Butanoyl-CoA => Crotonoyl-CoA. Butanoyl-CoA + FAD <=> FADH2 + Crotonoyl-CoA (R01175, EC 1.3.8.7, 1.3.99.-). Catalysed by acyl-CoA dehydrogenase: AK823_06515, AK823_06750; acyl-CoA dehydrogenase: AK823_11685.
26. Crotonoyl-CoA <=> (S)-3-Hydroxybutanoyl-CoA. (S)-3-Hydroxybutanoyl-CoA <=> Crotonoyl-CoA + H2O (R03026, EC 4.2.1.17). Catalysed by enoyl-CoA hydratase: AK823_06820; 3-hydroxyacyl-CoA dehydrogenase / enoyl-CoA hydratase / 3-hydroxybutyryl-CoA epimerase: AK823_06760; 3-hydroxyacyl-CoA dehydrogenase / enoyl-CoA hydratase / 3-hydroxybutyryl-CoA epimerase / enoyl-CoA isomerase: fadB; enoyl-CoA hydratase: AK823_06970.
27. (S)-3-Hydroxybutanoyl-CoA <=> Acetoacetyl-CoA. (S)-3-Hydroxybutanoyl-CoA + NAD+ <=> Acetoacetyl-CoA + NADH + H+ (R01975, EC 1.1.1.35). Catalysed by 3-hydroxyacyl-CoA dehydrogenase / enoyl-CoA hydratase / 3-hydroxybutyryl-CoA epimerase: AK823_06760; 3-hydroxyacyl-CoA dehydrogenase / enoyl-CoA hydratase / 3-hydroxybutyryl-CoA epimerase / enoyl-CoA isomerase: fadB.
28. Acetoacetyl-CoA <=> Acetyl-CoA. 2 Acetyl-CoA <=> CoA + Acetoacetyl-CoA (R00238, EC 2.3.1.16, 2.3.1.9). Catalysed by acetyl-CoA C-acetyltransferase: AK823_01675, AK823_06755, AK823_07990; acetyl-CoA acyltransferase: fadA.

Further reactions:
  Hexadecanoic acid <=> Palmitoyl-CoA. ATP + Hexadecanoic acid + CoA <=> AMP + Palmitoyl-CoA + Diphosphate (R01280, EC 6.2.1.3). Catalysed by long-chain-fatty-acid---CoA ligase: AK823_01000, AK823_06535, AK823_11865, AK823_11870.
  (S)-3-Hydroxybutanoyl-CoA <=> (R)-3-Hydroxybutanoyl-CoA (R03276, EC 5.1.2.3). Catalysed by 3-hydroxyacyl-CoA dehydrogenase / enoyl-CoA hydratase / 3-hydroxybutyryl-CoA epimerase: AK823_06760; 3-hydroxyacyl-CoA dehydrogenase / enoyl-CoA hydratase / 3-hydroxybutyryl-CoA epimerase / enoyl-CoA isomerase: fadB.
  Glutaryl-CoA => Crotonoyl-CoA. Glutaryl-CoA + FAD <=> FADH2 + Crotonoyl-CoA + CO2 (R02487, EC 1.3.8.6). Catalysed by glutaryl-CoA dehydrogenase: AK823_04375.
  cis,cis-3,6-Dodecadienoyl-CoA <=> trans,cis-Lauro-2,6-dienoyl-CoA (R04756, EC 5.3.3.8). Catalysed by 3-hydroxyacyl-CoA dehydrogenase / enoyl-CoA hydratase / 3-hydroxybutyryl-CoA epimerase / enoyl-CoA isomerase: fadB.
  Primary alcohol <=> Aldehyde. Primary alcohol + NAD+ <=> Aldehyde + NADH + H+ (R00623, EC 1.1.1.1). Catalysed by S-(hydroxymethyl)glutathione dehydrogenase / alcohol dehydrogenase: AK823_10210; alcohol dehydrogenase, propanol-preferring: AK823_09560.
  Aldehyde <=> Fatty acid. Aldehyde + NAD+ + H2O <=> Fatty acid + NADH + H+ (R00631, EC 1.2.1.3). Catalysed by aldehyde dehydrogenase (NAD+): AK823_05680.
  Oxidized rubredoxin => Reduced rubredoxin. 2 Reduced rubredoxin + NAD+ + H+ <=> 2 Oxidized rubredoxin + NADH (R02000, EC 1.18.1.1). Catalysed by rubredoxin---NAD+ reductase: AK823_01985.

Modules complete in this genome:
  beta-Oxidation, acyl-CoA synthesis (M00086)
  beta-Oxidation (M00087)
